Caprolactam degradation in Shewanella piezotolerans (strain WP3 / JCM 13877)
Subsystem of Path2Models BMID000000140839, a genome-scale metabolic model of Shewanella piezotolerans (strain WP3 / JCM 13877). It holds 3 reactions and 4 genes.
The model assigns no subsystems; reactions are grouped by the KEGG pathway of their KEGG reaction, so a group may be only a fragment of its pathway. Arrows are two-way because the pipeline did not curate directions.

- H(+) + NADH(2-) + 3-oxoadipyl-CoA(5-) <=> 3-hydroxyadipyl-CoA + NAD(+) in the intracellular. (S)-3-hydroxyacyl-CoA:NAD+ oxidoreductase (EC 1.1.1.157, 1.1.1.35), encoded by swp_0035 or swp_3139 or MetaCyc_GH6V_36_MONOMER.
- H2O + 2,3-didehydroadipoyl-CoA <=> 3-hydroxyadipyl-CoA in the intracellular. (3S)-3-hydroxyacyl-CoA hydro-lyase (EC 4.2.1.17), encoded by swp_0035 or swp_3139.
- H2O + NADP(+) + 6-oxohexanoate <=> 2 H(+) + adipate(2-) + NADPH in the intracellular. 6-oxohexanoate:NADP oxidoreductase (EC 1.2.1.4, 1.2.1.63), encoded by swp_1982.